Methylglyoxal Metabolism in an organism or community that the file does not name
Subsystem of SRR9220556.asm1 (Gibbons-Lab/2021_microbiome_course_data), a genome-scale metabolic model of an organism or community that the file does not name. It holds 8 reactions and 18 genes.
The model file names no subsystems; reactions are grouped by the subsystem or pathway that their identifiers have in BiGG, VMH, KEGG or MetaCyc, so a group may be only a fragment of its pathway.

1. Aminoacetone:oxygen oxidoreductase(deaminating)(flavin-containing), EC 1.4.3.21, 1.4.3.4, 1.4.3.6
   Aminoacetone + H2O + O2 -> Hydrogen peroxide + Methylglyoxal + Ammonium  (cytosol)
   Genes: k141_54_19

2. Aldose reductase (methylglyoxal), EC 1.1.1.-
   H+ + Methylglyoxal + NADPH -> Acetol cytosol + NADP+  (cytosol)
   Genes: k141_106_35 or k141_106_44 or k141_110_29 or k141_129_106 or k141_135_119 or k141_144_2 or k141_178_119 or k141_68_174 or k141_81_125 or k141_81_189

3. Glyoxalase III, EC 4.2.1.130
   H2O + Methylglyoxal -> H+ + D-Lactate  (cytosol)
   Genes: k141_29_59

4. D-Lactaldehyde:NAD+ 1-oxidoreductase, EC 1.1.1.78, 1.1.1.79
   H+ + Methylglyoxal + NADH -> D-Lactaldehyde + NAD+  (cytosol)
   Genes: k141_106_44 or k141_12_15 or k141_68_174

5. Lacaldehyde reductase (R-propane-1,2-diol forming), EC 1.1.1.77
   H+ + D-Lactaldehyde + NADH <-> (R)-Propane-1,2-diol + NAD+  (cytosol)
   Genes: k141_106_44 or k141_68_141

6. Lactoylglutathione lyase, EC 4.4.1.5
   Reduced glutathione + Methylglyoxal -> (R)-S-Lactoylglutathione  (cytosol)
   Genes: k141_129_139 or k141_142_47 or k141_29_59

7. Hydroxyacylglutathione hydrolase, EC 3.1.2.6
   H2O + (R)-S-Lactoylglutathione -> Reduced glutathione + H+ + D-Lactate  (cytosol)
   Genes: k141_144_7 or k141_29_59

8. Methylglyoxal synthase, EC 4.2.3.3
   Dihydroxyacetone phosphate -> Methylglyoxal + Phosphate  (cytosol)
   Genes: k141_18_72 (can also be spontaneous)